Exchange and demand reactions in an organism or community that the file does not name
Subsystem of Methylacidiphylum fumariolicum Pic - GEMv1.0.2 (cristalzucsd/Methylacidiphilum_fumariolicum), a genome-scale metabolic model of an organism or community that the file does not name. It holds 39 reactions.

Boundary reactions, cytosol, both ways: cob(III)alamin.

Boundary reactions, cytosol, leaves the system: Biomass: total.

Boundary reactions, periplasm, leaves the system: cytochrome c554.

Boundary reactions, periplasm, both ways: cytochrome c554.

Boundary reactions, extracellular, leaves the system: methane; propan-2-ol; Acetone; H2; N2; CO2; carbon monoxide; formate; succinate; 2-oxoglutarate; acetate; pyruvate; (S)-lactate; ethanol; nitrite; Nitric oxide; Nitrous oxide.

Boundary reactions, extracellular, both ways: propane; ammonium; dioxygen; H2O; H+; phosphate; sulfate; Fe2+; Mg2+; K+; Na+; Zn2+; molybdate; Copper; Cobalt; Calcium; Chloride; Manganese.